# Cardiolipin Biosynthesis CL(8:0/16:0/a-21:0/a-21:0) (SMP0234523)

Organism: Homo sapiens
Category: Metabolite Pathway / Metabolic

## Description
Cardiolipin (CL) is an important component of the inner mitochondrial membrane where it constitutes about 20% of the total lipid composition. It is essential for the optimal function of numerous enzymes that are involved in mitochondrial energy metabolism (Wikipedia). Cardiolipin biosynthesis occurs mainly in the mitochondria, but there also exists an alternative synthesis route for CDP-diacylglycerol that takes place in the endoplasmic reticulum. This second route may supplement this pathway. All membrane-localized enzymes are coloured dark green in the image. First, dihydroxyacetone phosphate (or glycerone phosphate) from glycolysis is used by the cytosolic enzyme glycerol-3-phosphate dehydrogenase [NAD(+)] to synthesize sn-glycerol 3-phosphate. Second, the mitochondrial outer membrane enzyme glycerol-3-phosphate acyltransferase esterifies an acyl-group to the sn-1 position of sn-glycerol 3-phosphate to form 1-acyl-sn-glycerol 3-phosphate (lysophosphatidic acid or LPA). Third, the enzyme 1-acyl-sn-glycerol-3-phosphate acyltransferase converts LPA into phosphatidic acid (PA or 1,2-diacyl-sn-glycerol 3-phosphate) by esterifying an acyl-group to the sn-2 position of the glycerol backbone. PA is then transferred to the inner mitochondrial membrane to continue cardiolipin synthesis. Fourth, magnesium-dependent phosphatidate cytidylyltransferase catalyzes the conversion of PA into CDP-diacylglycerol. Fifth, CDP-diacylglycerol--glycerol-3-phosphate 3-phosphatidyltransferase synthesizes phosphatidylglycerophosphate (PGP). Sixth, phosphatidylglycerophosphatase and protein-tyrosine phosphatase dephosphorylates PGP to form phosphatidylglycerol (PG). Last, cardiolipin synthase catalyzes the synthesis of cardiolipin by transferring a phosphatidyl group from a second CDP-diacylglycerol to PG. It requires a divalent metal cation cofactor.

## Reactions among these elements
1. Dihydroxyacetone phosphate + NADH => Glycerol 3-phosphate + NAD; catalysed by Glycerol-3-phosphate dehydrogenase [NAD(+)], cytoplasmic (GPD1)
2. Octanoyl-CoA + Glycerol 3-phosphate => Coenzyme A + LysoPA(8:0/0:0); catalysed by Glycerol-3-phosphate acyltransferase (GPAM)

## Proteins
Glycerol-3-phosphate dehydrogenase [NAD(+)], cytoplasmic (GPD1, P21695); 1-Acyl-sn-glycerol-3-phosphate acyltransferase epsilon (AGPAT5, Q9NUQ2); Phosphatidate cytidylyltransferase 2 (CDS2, O95674); CDP-diacylglycerol--glycerol-3-phosphate 3-phosphatidyltransferase, mitochondrial (PGS1, Q32NB8); Phosphatidylglycerophosphatase and protein-tyrosine phosphatase 1 (PTPMT1, Q8WUK0); Cardiolipin synthase (CRLS1, Q9UJA2); Glycerol-3-phosphate acyltransferase

## Genes in the diagram
GPAM

## Metabolites
CDP-DG(a-21:0/a-21:0); Coenzyme A; Cytidine monophosphate; Cytidine triphosphate; Dihydroxyacetone phosphate; Glycerol 3-phosphate; Hydrogen Ion; LysoPA(8:0/0:0); NAD; NADH; Octanoyl-CoA; PA(8:0/16:0); PG(16:0/16:0); Phosphate; Pyrophosphate; Water

## References
PMID 16678169, PMID 21173190, PMID 22409430, PMID 16460752, PMID 24549054, PMID 7772607, PMID 14702039, PMID 17974005